One subsystem of Merdicola_sp001915925_corn_gapFilled_adapted (ParkinsonLab/Chicken_microbiome), a genome-scale metabolic model of an organism or community that the file does not name: 8 reactions and 7 genes.

reaction | equation | compartment | EC | gene rule | PMID
Phosphoenolpyruvate:UDP-N-acetyl-D-glucosamine 1-carboxyvinyl-transferase | Phosphoenolpyruvate + UDP-N-acetylglucosamine → Phosphate + UDP-N-acetylglucosamine enolpyruvate | cytosol | 2.5.1.7 | k141_506_2776_4035 | -
UDP-N-acetylmuramate:NADP+ oxidoreductase | H+ + NADH + UDP-N-acetylglucosamine enolpyruvate → NAD + UDP-MurNAc | cytosol | 1.3.1.98, 1.1.1.158 | k141_152_1834_2739 | -
UDP-N-acetylmuramate:L-alanine ligase (ADP-forming) | ATP + L-Alanine + UDP-MurNAc → Phosphate + H+ + ADP + UDP-N-acetylmuramoyl-L-alanine | cytosol | 6.3.2.8 | k141_432_27576_26221 | -
UDP-N-acetylmuramate:NADP+ oxidoreductase | H+ + NADPH + UDP-N-acetylglucosamine enolpyruvate → NADP + UDP-MurNAc | cytosol | 1.3.1.98, 1.1.1.158 | k141_152_1834_2739 | -
D-AlanineD-Alanine ligase (ADP-forming) | ATP + 2 D-Alanine → Phosphate + H+ + ADP + Ala-Ala | cytosol | 6.3.2.4 | k141_719_2837_1788 | -
UDP-N-acetylmuramoyl-L-alanyl-D-glutamyl-L-lysine:alanyl-D-alanine ligase (ADP-forming) | ATP + Ala-Ala + UDP-N-acetylmuramoyl-L-alanyl-D-glutamyl-L-lysine → Phosphate + H+ + ADP + UDP-N-acetylmuramoyl-L-alanyl-D-glutamyl-L-lysyl-D-alanyl-D-alanine | cytosol | 6.3.2.10 | k141_719_4226_3015 | -
UDP-N-acetylmuramoyl-L-alanyl-D-glutamyl-meso-2,6-diaminoheptanedioate:D-alanyl-D-alanine ligase(ADP-forming) | ATP + Ala-Ala + UDP-N-acetylmuramoyl-L-alanyl-D-gamma-glutamyl-meso-2-6-diaminopimelate → Phosphate + H+ + ADP + UDP-N-acetylmuramoyl-L-alanyl-D-glutamyl-6-carboxy-L-lysyl-D-alanyl- D-alanine | cytosol | 6.3.2.10 | k141_719_4226_3015 | -
UDP-N-acetylmuramoyl-L-alanyl-D-glutamate:(L)-meso-2,6-diaminoheptanedioate gamma-ligase (ADP-forming) | ATP + meso-2,6-Diaminopimelate + UDP-N-acetylmuramoyl-L-alanyl-D-glutamate → Phosphate + H+ + ADP + UDP-N-acetylmuramoyl-L-alanyl-D-gamma-glutamyl-meso-2-6-diaminopimelate | cytosol | 6.3.2.13 | k141_270_1_1401 or k141_587_5095_6486 | -

Subsystem: UDP-N-acetylmuramoyl-pentapeptide biosynthesis III (meso-diaminopimelate containing)